A KEGG organism pathway
Organism: Pseudomonas rhodesiae (Prokaryotes > Bacteria > other Gammaproteobacteria > Pseudomonas) (part 1 of 2)
The steps and any description are KEGG's general ones. This genome's genes are matched to them by orthology.

## Reaction sequence 1
(1) Cob(II)yrinate a,c diamide => Adenosyl cobyrinate a,c diamide. 2 ATP + 2 Cob(II)yrinate a,c diamide + [Reduced NADPH---hemoprotein reductase] <=> 2 Triphosphate + 2 Adenosyl cobyrinate a,c diamide + [Oxidized NADPH---hemoprotein reductase] (R12184, EC 2.5.1.17). Catalysed by cob(I)alamin adenosyltransferase: HRH33_21530; cob(I)alamin adenosyltransferase: cobO (HRH33_19530).
(2) Adenosyl cobyrinate a,c diamide => Adenosyl cobyrinate hexaamide. Adenosyl cobyrinate a,c diamide + 4 L-Glutamine + 4 ATP + 4 H2O <=> Adenosyl cobyrinate hexaamide + 4 L-Glutamate + 4 Orthophosphate + 4 ADP (R05225, EC 6.3.5.10). Catalysed by adenosylcobyric acid synthase: HRH33_19505.
(3) Adenosyl cobyrinate hexaamide => Adenosyl cobinamide. ATP + Adenosyl cobyrinate hexaamide + (R)-1-Aminopropan-2-ol <=> ADP + Orthophosphate + Adenosyl cobinamide (R07302, EC 6.3.1.10). Catalysed by cobalamin biosynthesis protein CobC: HRH33_19510; adenosylcobinamide-phosphate synthase: HRH33_19515.
(4) Adenosyl cobinamide => Adenosyl cobinamide phosphate. Adenosyl cobinamide + ATP <=> Adenosyl cobinamide phosphate + ADP (R05221, EC 2.7.1.156). Catalysed by adenosylcobinamide kinase / adenosylcobinamide-phosphate guanylyltransferase: cobU (HRH33_19500). Alternatively: Adenosyl cobinamide + GTP <=> Adenosyl cobinamide phosphate + GDP (R06558, EC 2.7.1.156). Catalysed by adenosylcobinamide kinase / adenosylcobinamide-phosphate guanylyltransferase: cobU.
- Alternative to steps 3-4: Adenosyl cobyrinate hexaamide => Adenosyl cobinamide phosphate. Adenosyl cobyrinate hexaamide + D-1-Aminopropan-2-ol O-phosphate + ATP <=> Adenosyl cobinamide phosphate + ADP + Orthophosphate (R06529, EC 6.3.1.10). Catalysed by cobalamin biosynthesis protein CobC: HRH33_19510; adenosylcobinamide-phosphate synthase: HRH33_19515.
(5) Adenosyl cobinamide phosphate => Adenosine-GDP-cobinamide. Adenosyl cobinamide phosphate + GTP <=> Adenosine-GDP-cobinamide + Diphosphate (R05222, EC 2.7.7.62). Catalysed by adenosylcobinamide kinase / adenosylcobinamide-phosphate guanylyltransferase: cobU.
(6) New starting compound: Dimethylbenzimidazole => N1-(5-Phospho-alpha-D-ribosyl)-5,6-dimethylbenzimidazole. Nicotinate D-ribonucleotide + Dimethylbenzimidazole <=> Nicotinate + N1-(5-Phospho-alpha-D-ribosyl)-5,6-dimethylbenzimidazole + H+ (R04148, EC 2.4.2.21). Catalysed by nicotinate-nucleotide--dimethylbenzimidazole phosphoribosyltransferase: cobT (HRH33_19495).
(7) N1-(5-Phospho-alpha-D-ribosyl)-5,6-dimethylbenzimidazole => alpha-Ribazole. N1-(5-Phospho-alpha-D-ribosyl)-5,6-dimethylbenzimidazole + H2O <=> alpha-Ribazole + Orthophosphate (R04594, EC 3.1.3.73). Catalysed by alpha-ribazole phosphatase: HRH33_19490.
(8) Adenosine-GDP-cobinamide + alpha-Ribazole => Cobamide coenzyme. Cobamide coenzyme + GMP <=> Adenosine-GDP-cobinamide + alpha-Ribazole (R05223, EC 2.7.8.26). Catalysed by adenosylcobinamide-GDP ribazoletransferase: HRH33_19485.

## Reaction sequence 2
(1) GTP => 2,5-Diamino-6-(5-phospho-D-ribosylamino)pyrimidin-4(3H)-one. GTP + 4 H2O <=> Formate + 2,5-Diamino-6-(5-phospho-D-ribosylamino)pyrimidin-4(3H)-one + 2 Orthophosphate (R00425, EC 3.5.4.25). Catalysed by GTP cyclohydrolase II: ribA (HRH33_23845); 3,4-dihydroxy 2-butanone 4-phosphate synthase / GTP cyclohydrolase II: ribB (HRH33_23870).
(2) 2,5-Diamino-6-(5-phospho-D-ribosylamino)pyrimidin-4(3H)-one => 5-Amino-6-(5'-phosphoribosylamino)uracil. 2,5-Diamino-6-(5-phospho-D-ribosylamino)pyrimidin-4(3H)-one + H2O <=> 5-Amino-6-(5'-phosphoribosylamino)uracil + Ammonia (R03459, EC 3.5.4.26). Catalysed by diaminohydroxyphosphoribosylaminopyrimidine deaminase / 5-amino-6-(5-phosphoribosylamino)uracil reductase: ribD (HRH33_23880).
(3) 5-Amino-6-(5'-phosphoribosylamino)uracil => 5-Amino-6-(5'-phospho-D-ribitylamino)uracil. 5-Amino-6-(5'-phospho-D-ribitylamino)uracil + NADP+ <=> 5-Amino-6-(5'-phosphoribosylamino)uracil + NADPH + H+ (R03458, EC 1.1.1.193). Catalysed by diaminohydroxyphosphoribosylaminopyrimidine deaminase / 5-amino-6-(5-phosphoribosylamino)uracil reductase: ribD.
(4) 5-Amino-6-(5'-phospho-D-ribitylamino)uracil => 5-Amino-6-(1-D-ribitylamino)uracil. 5-Amino-6-(5'-phospho-D-ribitylamino)uracil + H2O <=> 5-Amino-6-(1-D-ribitylamino)uracil + Orthophosphate (R07280, EC 3.1.3.104). Catalysed by FMN hydrolase / 5-amino-6-(5-phospho-D-ribitylamino)uracil phosphatase: HRH33_26255.
(5) New starting compound: D-Ribulose 5-phosphate => L-3,4-Dihydroxybutan-2-one 4-phosphate. D-Ribulose 5-phosphate <=> L-3,4-Dihydroxybutan-2-one 4-phosphate + Formate (R07281, EC 4.1.99.12). Catalysed by 3,4-dihydroxy 2-butanone 4-phosphate synthase / GTP cyclohydrolase II: ribB.
(6) 5-Amino-6-(1-D-ribitylamino)uracil + L-3,4-Dihydroxybutan-2-one 4-phosphate => 6,7-Dimethyl-8-(D-ribityl)lumazine. 5-Amino-6-(1-D-ribitylamino)uracil + L-3,4-Dihydroxybutan-2-one 4-phosphate <=> 6,7-Dimethyl-8-(D-ribityl)lumazine + 2 H2O + Orthophosphate (R04457, EC 2.5.1.78). Catalysed by 6,7-dimethyl-8-ribityllumazine synthase: HRH33_20770, ribE (HRH33_23865).
(7) 6,7-Dimethyl-8-(D-ribityl)lumazine => Riboflavin. 2 6,7-Dimethyl-8-(D-ribityl)lumazine <=> Riboflavin + 5-Amino-6-(1-D-ribitylamino)uracil (R00066, EC 2.5.1.9). Catalysed by riboflavin synthase: HRH33_23875.
(8) Riboflavin => FMN. ATP + Riboflavin <=> ADP + FMN (R00549, EC 2.7.1.26). Catalysed by riboflavin kinase / FMN adenylyltransferase: ribF (HRH33_04700).
(9) FMN => FAD. ATP + FMN <=> Diphosphate + FAD (R00161, EC 2.7.7.2). Catalysed by riboflavin kinase / FMN adenylyltransferase: ribF.

## Reaction sequence 3
(1) Chorismate <=> 4-Hydroxybenzoate. 4-Hydroxybenzoate + Pyruvate <=> Chorismate (R01302, EC 4.1.3.40). Catalysed by chorismate lyase: HRH33_00380.
(2) 4-Hydroxybenzoate + all-trans-Polyprenyl diphosphate => 4-Hydroxy-3-polyprenylbenzoate. all-trans-Polyprenyl diphosphate + 4-Hydroxybenzoate <=> 4-Hydroxy-3-polyprenylbenzoate + Diphosphate (R05000, EC 2.5.1.39). Catalysed by 4-hydroxybenzoate polyprenyltransferase: ubiA (HRH33_00385).
(3) 4-Hydroxy-3-polyprenylbenzoate => 2-Polyprenylphenol. 2-Polyprenylphenol + CO2 <=> 4-Hydroxy-3-polyprenylbenzoate (R04985, EC 4.1.1.98). Catalysed by 4-hydroxy-3-polyprenylbenzoate decarboxylase: ubiD (HRH33_26005); flavin prenyltransferase: HRH33_23735.
(4) 2-Polyprenylphenol => 2-Polyprenyl-6-hydroxyphenol. 2-Polyprenylphenol + NADPH + H+ + Oxygen <=> 2-Polyprenyl-6-hydroxyphenol + NADP+ + H2O (R08768, EC 1.14.13.240). Catalysed by 2-polyprenylphenol 6-hydroxylase: HRH33_25905.
(5) 2-Polyprenyl-6-hydroxyphenol => 2-Polyprenyl-6-methoxyphenol. 2-Polyprenyl-6-hydroxyphenol + S-Adenosyl-L-methionine <=> 2-Polyprenyl-6-methoxyphenol + S-Adenosyl-L-homocysteine (R08769, EC 2.1.1.222). Catalysed by 2-polyprenyl-6-hydroxyphenyl methylase / 3-demethylubiquinone-9 3-methyltransferase: ubiG (HRH33_09000).
(6) 2-Polyprenyl-6-methoxyphenol => 2-Methoxy-6-all-trans-polyprenyl-1,4-benzoquinol. 2-Polyprenyl-6-methoxyphenol + Oxygen <=> 2-Methoxy-6-all-trans-polyprenyl-1,4-benzoquinol + H2O (R12658, EC 1.14.13.-). Catalysed by 2-octaprenyl-6-methoxyphenol hydroxylase: ubiH (HRH33_25915).
(7) 2-Methoxy-6-all-trans-polyprenyl-1,4-benzoquinol => 5-Methoxy-2-methyl-3-(all-trans-polyprenyl)benzene-1,4-diol. S-Adenosyl-L-methionine + 2-Methoxy-6-all-trans-polyprenyl-1,4-benzoquinol <=> S-Adenosyl-L-homocysteine + 5-Methoxy-2-methyl-3-(all-trans-polyprenyl)benzene-1,4-diol (R09737, EC 2.1.1.201). Catalysed by demethylmenaquinone methyltransferase / 2-methoxy-6-polyprenyl-1,4-benzoquinol methylase: ubiE (HRH33_02845).
(8) 5-Methoxy-2-methyl-3-(all-trans-polyprenyl)benzene-1,4-diol => 3-Demethylubiquinol. 5-Methoxy-2-methyl-3-(all-trans-polyprenyl)benzene-1,4-diol + Reduced acceptor + Oxygen <=> 3-Demethylubiquinol + Acceptor + H2O (R12067, EC 1.14.99.60). Catalysed by 3-demethoxyubiquinol 3-hydroxylase: coq7 (HRH33_24335).
(9) 3-Demethylubiquinol => Ubiquinol. S-Adenosyl-L-methionine + 3-Demethylubiquinol <=> S-Adenosyl-L-homocysteine + Ubiquinol (R12657, EC 2.1.1.64). Catalysed by 2-polyprenyl-6-hydroxyphenyl methylase / 3-demethylubiquinone-9 3-methyltransferase: ubiG.

## Reaction sequence 4
(1) Chorismate <=> 4-Hydroxybenzoate. Reaction R01302 (HRH33_00380), as in step 1 of reaction sequence 3.
(2) 4-Hydroxybenzoate + all-trans-Polyprenyl diphosphate => 4-Hydroxy-3-polyprenylbenzoate. Reaction R05000 (ubiA), as in step 2 of reaction sequence 3.
(3) 4-Hydroxy-3-polyprenylbenzoate => 2-Polyprenylphenol. Reaction R04985 (ubiD, HRH33_23735), as in step 3 of reaction sequence 3.
(4) 2-Polyprenylphenol => 2-Polyprenyl-6-hydroxyphenol. 2-Polyprenylphenol + Prephenate + Acceptor <=> 2-Polyprenyl-6-hydroxyphenol + Phenylpyruvate + CO2 + Reduced acceptor (R13439, EC 1.97.1.15). Catalysed by 2-(all-trans-polyprenyl)phenol 6-hydroxylase (prephenate) UbiU: HRH33_15955; 2-(all-trans-polyprenyl)phenol 6-hydroxylase (prephenate) UbiV: HRH33_15950.
(5) 2-Polyprenyl-6-hydroxyphenol => 2-Polyprenyl-6-methoxyphenol. Reaction R08769 (ubiG), as in step 5 of reaction sequence 3.
(6) 2-Polyprenyl-6-methoxyphenol => 2-Methoxy-6-all-trans-polyprenyl-1,4-benzoquinol. 2-Polyprenyl-6-methoxyphenol + Prephenate + Acceptor <=> 2-Methoxy-6-all-trans-polyprenyl-1,4-benzoquinol + Phenylpyruvate + CO2 + Reduced acceptor (R13440, EC 1.97.1.15). Catalysed by 2-(all-trans-polyprenyl)phenol 6-hydroxylase (prephenate) UbiU: HRH33_15955; 2-(all-trans-polyprenyl)phenol 6-hydroxylase (prephenate) UbiV: HRH33_15950.
(7) 2-Methoxy-6-all-trans-polyprenyl-1,4-benzoquinol => 5-Methoxy-2-methyl-3-(all-trans-polyprenyl)benzene-1,4-diol. Reaction R09737 (ubiE), as in step 7 of reaction sequence 3.
(8) 5-Methoxy-2-methyl-3-(all-trans-polyprenyl)benzene-1,4-diol => 3-Demethylubiquinol. 5-Methoxy-2-methyl-3-(all-trans-polyprenyl)benzene-1,4-diol + Prephenate + Acceptor <=> 3-Demethylubiquinol + Phenylpyruvate + CO2 + Reduced acceptor (R13441, EC 1.97.1.15). Catalysed by 2-(all-trans-polyprenyl)phenol 6-hydroxylase (prephenate) UbiU: HRH33_15955; 2-(all-trans-polyprenyl)phenol 6-hydroxylase (prephenate) UbiV: HRH33_15950.
(9) 3-Demethylubiquinol => Ubiquinol. Reaction R12657 (ubiG), as in step 9 of reaction sequence 3.

## Reaction sequence 5 (genes listed for only part of it)
(1) GTP => Formamidopyrimidine nucleoside triphosphate. GTP + H2O <=> Formamidopyrimidine nucleoside triphosphate (R00428, EC 3.5.4.16). Catalysed by GTP cyclohydrolase IA: folE (HRH33_18820), folE (HRH33_22490); GTP cyclohydrolase IB: HRH33_00660.
(2) Formamidopyrimidine nucleoside triphosphate => 2,5-Diaminopyrimidine nucleoside triphosphate. Formamidopyrimidine nucleoside triphosphate + H2O <=> 2,5-Diaminopyrimidine nucleoside triphosphate + Formate (R05046, EC 3.5.4.16). Catalysed by GTP cyclohydrolase IA: folE; GTP cyclohydrolase IB: HRH33_00660.
(3) 2,5-Diaminopyrimidine nucleoside triphosphate <=> 2,5-Diamino-6-(5'-triphosphoryl-3',4'-trihydroxy-2'-oxopentyl)-amino-4-oxopyrimidine (R05048, EC 3.5.4.16). Catalysed by GTP cyclohydrolase IA: folE; GTP cyclohydrolase IB: HRH33_00660.
(4) 2,5-Diamino-6-(5'-triphosphoryl-3',4'-trihydroxy-2'-oxopentyl)-amino-4-oxopyrimidine => 7,8-Dihydroneopterin 3'-triphosphate. 7,8-Dihydroneopterin 3'-triphosphate + H2O <=> 2,5-Diamino-6-(5'-triphosphoryl-3',4'-trihydroxy-2'-oxopentyl)-amino-4-oxopyrimidine (R04639, EC 3.5.4.16). Catalysed by GTP cyclohydrolase IA: folE; GTP cyclohydrolase IB: HRH33_00660.
(5) 7,8-Dihydroneopterin 3'-triphosphate => Dihydroneopterin phosphate. Reaction R04638. No gene is listed for this step.
(6) Dihydroneopterin phosphate => 7,8-Dihydroneopterin. Reaction R04621. No gene is listed for this step.
- Alternative to steps 5-6: 7,8-Dihydroneopterin 3'-triphosphate => 7,8-Dihydroneopterin. 7,8-Dihydroneopterin 3'-triphosphate + 3 H2O <=> 7,8-Dihydroneopterin + 3 Orthophosphate (R04620, EC 3.1.3.1). Catalysed by alkaline phosphatase D: HRH33_04925, HRH33_10125.
(7) 7,8-Dihydroneopterin => 6-(Hydroxymethyl)-7,8-dihydropterin. 7,8-Dihydroneopterin <=> Glycolaldehyde + 6-(Hydroxymethyl)-7,8-dihydropterin (R03504, EC 4.1.2.25). Catalysed by 7,8-dihydroneopterin aldolase/epimerase/oxygenase: folB (HRH33_24500).
(8) 6-(Hydroxymethyl)-7,8-dihydropterin => 6-Hydroxymethyl-7,8-dihydropterin diphosphate. ATP + 6-(Hydroxymethyl)-7,8-dihydropterin <=> AMP + 6-Hydroxymethyl-7,8-dihydropterin diphosphate (R03503, EC 2.7.6.3). Catalysed by 2-amino-4-hydroxy-6-hydroxymethyldihydropteridine diphosphokinase: folK (HRH33_22855), folK (HRH33_24495).
(9) From the product of step 7: 6-(Hydroxymethyl)-7,8-dihydropterin => Dihydropteroate. 6-(Hydroxymethyl)-7,8-dihydropterin + 4-Aminobenzoate <=> Dihydropteroate + H2O (R03066, EC 2.5.1.15). Catalysed by dihydropteroate synthase: folP (HRH33_22970).
(10) From the product of step 8: 6-Hydroxymethyl-7,8-dihydropterin diphosphate => Dihydropteroate. 6-Hydroxymethyl-7,8-dihydropterin diphosphate + 4-Aminobenzoate <=> Diphosphate + Dihydropteroate (R03067, EC 2.5.1.15). Catalysed by dihydropteroate synthase: folP.
(11) Dihydropteroate => Dihydrofolate. ATP + Dihydropteroate + L-Glutamate <=> ADP + Orthophosphate + Dihydrofolate (R02237, EC 6.3.2.12, 6.3.2.17). Catalysed by dihydrofolate synthase / folylpolyglutamate synthase: folC (HRH33_18135).
(12) Dihydrofolate <=> Tetrahydrofolate. Tetrahydrofolate + NAD+ <=> Dihydrofolate + NADH + H+ (R00936, EC 1.5.1.3). Catalysed by dihydrofolate reductase: HRH33_25575. Alternatively: Tetrahydrofolate + NADP+ <=> Dihydrofolate + NADPH + H+ (R00939, EC 1.5.1.3). Catalysed by dihydrofolate reductase: HRH33_25575.

## Reaction sequence 6
(1) D-Erythrose 4-phosphate <=> 4-Phospho-D-erythronate. D-Erythrose 4-phosphate + NAD+ + H2O <=> 4-Phospho-D-erythronate + NADH + H+ (R01825, EC 1.2.1.72). Catalysed by D-erythrose 4-phosphate dehydrogenase: epd (HRH33_25125).
(2) 4-Phospho-D-erythronate <=> 2-Oxo-3-hydroxy-4-phosphobutanoate. 4-Phospho-D-erythronate + NAD+ <=> 2-Oxo-3-hydroxy-4-phosphobutanoate + NADH + H+ (R04210, EC 1.1.1.290). Catalysed by erythronate-4-phosphate dehydrogenase: pdxB (HRH33_08385).
(3) 2-Oxo-3-hydroxy-4-phosphobutanoate <=> O-Phospho-4-hydroxy-L-threonine. O-Phospho-4-hydroxy-L-threonine + 2-Oxoglutarate <=> 2-Oxo-3-hydroxy-4-phosphobutanoate + L-Glutamate (R05085, EC 2.6.1.52). Catalysed by phosphoserine aminotransferase: serC (HRH33_09020).
(4) O-Phospho-4-hydroxy-L-threonine => 2-Amino-3-oxo-4-phosphonooxybutyrate. O-Phospho-4-hydroxy-L-threonine + NAD+ <=> 2-Amino-3-oxo-4-phosphonooxybutyrate + NADH + H+ (R05681, EC 1.1.1.262). Catalysed by 4-hydroxythreonine-4-phosphate dehydrogenase: pdxA (HRH33_24450).
(5) 2-Amino-3-oxo-4-phosphonooxybutyrate => 3-Amino-2-oxopropyl phosphate. 2-Amino-3-oxo-4-phosphonooxybutyrate <=> 3-Amino-2-oxopropyl phosphate + CO2 (R07406, EC 1.1.1.262). Catalysed by 4-hydroxythreonine-4-phosphate dehydrogenase: pdxA.
(6) 3-Amino-2-oxopropyl phosphate => Pyridoxine phosphate. 3-Amino-2-oxopropyl phosphate + 1-Deoxy-D-xylulose 5-phosphate <=> Pyridoxine phosphate + Orthophosphate + 2 H2O (R05838, EC 2.6.99.2). Catalysed by pyridoxine 5-phosphate synthase: pdxJ (HRH33_06155).
(7) Pyridoxine phosphate => Pyridoxal phosphate. Pyridoxine phosphate + Oxygen <=> Hydrogen peroxide + Pyridoxal phosphate (R00278, EC 1.4.3.5). Catalysed by pyridoxamine 5'-phosphate oxidase: pdxH (HRH33_07440), pdxH (HRH33_15970).

## Reaction sequence 7
(1) UMP <=> UDP. ATP + UMP <=> ADP + UDP (R00158, EC 2.7.4.22). Catalysed by uridylate kinase: pyrH (HRH33_07170).
(2) UDP <=> UTP. ATP + UDP <=> ADP + UTP (R00156, EC 2.7.4.6). Catalysed by nucleoside-diphosphate kinase: ndk (HRH33_22190).
(3) UTP => CTP. ATP + UTP + Ammonia <=> ADP + Orthophosphate + CTP (R00571, EC 6.3.4.2). Catalysed by CTP synthase: HRH33_07250. Alternatively: ATP + UTP + L-Glutamine + H2O <=> ADP + Orthophosphate + CTP + L-Glutamate (R00573, EC 6.3.4.2). Catalysed by CTP synthase: HRH33_07250.
(4) CTP <=> CDP. ATP + CDP <=> ADP + CTP (R00570, EC 2.7.4.6). Catalysed by nucleoside-diphosphate kinase: ndk.

## Reaction sequence 8
(1) L-Aspartate => Iminoaspartate. L-Aspartate + Oxygen <=> Iminoaspartate + Hydrogen peroxide (R00481, EC 1.4.3.16). Catalysed by L-aspartate oxidase: nadB (HRH33_08010).
(2) Iminoaspartate => Quinolinate. Quinolinate + 2 H2O + Orthophosphate <=> Iminoaspartate + Glycerone phosphate (R04292, EC 2.5.1.72). Catalysed by quinolinate synthase: nadA (HRH33_21400).
(3) Quinolinate => Nicotinate D-ribonucleotide. Nicotinate D-ribonucleotide + Diphosphate + CO2 <=> Quinolinate + 5-Phospho-alpha-D-ribose 1-diphosphate (R03348, EC 2.4.2.19). Catalysed by nicotinate-nucleotide pyrophosphorylase (carboxylating): HRH33_04870.
(4) Nicotinate D-ribonucleotide => Deamino-NAD+. ATP + Nicotinate D-ribonucleotide <=> Diphosphate + Deamino-NAD+ (R03005, EC 2.7.7.18). Catalysed by nicotinate-nucleotide adenylyltransferase: nadD (HRH33_23680).
(5) Deamino-NAD+ => NAD+. ATP + Deamino-NAD+ + Ammonia <=> AMP + Diphosphate + NAD+ (R00189, EC 6.3.1.5). Catalysed by NAD+ synthase: nadE (HRH33_03630), nadE (HRH33_11705).

## Reaction sequence 9
(1) Pantothenate => D-4'-Phosphopantothenate. ATP + Pantothenate <=> ADP + D-4'-Phosphopantothenate (R03018, EC 2.7.1.33). Catalysed by type III pantothenate kinase: HRH33_24250.
(2) D-4'-Phosphopantothenate => (R)-4'-Phosphopantothenoyl-L-cysteine. CTP + D-4'-Phosphopantothenate + L-Cysteine <=> CMP + Diphosphate + (R)-4'-Phosphopantothenoyl-L-cysteine (R04231, EC 6.3.2.5). Catalysed by phosphopantothenoylcysteine decarboxylase / phosphopantothenate---cysteine ligase: coaBC (HRH33_00110).
(3) (R)-4'-Phosphopantothenoyl-L-cysteine => Pantetheine 4'-phosphate. (R)-4'-Phosphopantothenoyl-L-cysteine <=> Pantetheine 4'-phosphate + CO2 (R03269, EC 4.1.1.36). Catalysed by phosphopantothenoylcysteine decarboxylase / phosphopantothenate---cysteine ligase: coaBC.
(4) Pantetheine 4'-phosphate => Dephospho-CoA. ATP + Pantetheine 4'-phosphate <=> Diphosphate + Dephospho-CoA (R03035, EC 2.7.7.3). Catalysed by pantetheine-phosphate adenylyltransferase: coaD (HRH33_25530).
(5) Dephospho-CoA => CoA. ATP + Dephospho-CoA <=> ADP + CoA (R00130, EC 2.7.1.24). Catalysed by dephospho-CoA kinase: HRH33_04835.

## Reaction sequence 10
(1) Pimeloyl-[acyl-carrier protein] => 8-Amino-7-oxononanoate. Pimeloyl-[acyl-carrier protein] + L-Alanine <=> 8-Amino-7-oxononanoate + Acyl-carrier protein + CO2 (R10124, EC 2.3.1.47). Catalysed by 8-amino-7-oxononanoate synthase: bioF (HRH33_24645).
(2) New starting compound: Pimeloyl-CoA => 8-Amino-7-oxononanoate. Pimeloyl-CoA + L-Alanine <=> 8-Amino-7-oxononanoate + CoA + CO2 (R03210, EC 2.3.1.47). Catalysed by 8-amino-7-oxononanoate synthase: bioF.
(3) 8-Amino-7-oxononanoate => 7,8-Diaminononanoate. S-Adenosyl-L-methionine + 8-Amino-7-oxononanoate <=> S-Adenosyl-4-methylthio-2-oxobutanoate + 7,8-Diaminononanoate (R03231, EC 2.6.1.62). Catalysed by adenosylmethionine---8-amino-7-oxononanoate aminotransferase: HRH33_25220.
(4) 7,8-Diaminononanoate => Dethiobiotin. ATP + 7,8-Diaminononanoate + CO2 <=> ADP + Orthophosphate + Dethiobiotin (R03182, EC 6.3.3.3). Catalysed by dethiobiotin synthetase: bioD (HRH33_24630).
(5) Dethiobiotin => Biotin. Dethiobiotin + Sulfur donor + 2 S-Adenosyl-L-methionine + 2 e- + 2 H+ <=> Biotin + 2 L-Methionine + 2 5'-Deoxyadenosine (R01078, EC 2.8.1.6). Catalysed by biotin synthase: bioB (HRH33_24650).

## Reaction sequence 11
(1) GTP => (8S)-3',8-Cyclo-7,8-dihydroguanosine 5'-triphosphate. GTP + S-Adenosyl-L-methionine + Reduced acceptor <=> (8S)-3',8-Cyclo-7,8-dihydroguanosine 5'-triphosphate + 5'-Deoxyadenosine + L-Methionine + Acceptor (R09394, EC 4.1.99.22). Catalysed by GTP 3',8-cyclase: moaA (HRH33_15890), HRH33_20505.
(2) (8S)-3',8-Cyclo-7,8-dihydroguanosine 5'-triphosphate => Precursor Z. (8S)-3',8-Cyclo-7,8-dihydroguanosine 5'-triphosphate + H2O <=> Precursor Z + Diphosphate (R11372, EC 4.6.1.17). Catalysed by cyclic pyranopterin monophosphate synthase: moaC (HRH33_05825).
(3) Precursor Z => Molybdopterin. Precursor Z + 2 Thiocarboxy-[sulfur-carrier protein] <=> Molybdopterin + 2 Sulfur-carrier protein (R09395, EC 2.8.1.12). Catalysed by molybdopterin synthase catalytic subunit: moaE (HRH33_05835).
(4) Molybdopterin => Adenylated molybdopterin. ATP + Molybdopterin <=> Diphosphate + Adenylated molybdopterin (R09726, EC 2.7.7.75). Catalysed by molybdopterin adenylyltransferase: moaB (HRH33_09645), moaB (HRH33_15965).
(5) Adenylated molybdopterin => Molybdoenzyme molybdenum cofactor. Adenylated molybdopterin + Molybdate <=> Molybdoenzyme molybdenum cofactor + AMP + H2O (R09735, EC 2.10.1.1). Catalysed by molybdopterin molybdotransferase: HRH33_09650, HRH33_15960.

## Reaction sequence 12
(1) IMP => N6-(1,2-Dicarboxyethyl)-AMP. GTP + IMP + L-Aspartate <=> GDP + Orthophosphate + N6-(1,2-Dicarboxyethyl)-AMP (R01135, EC 6.3.4.4). Catalysed by adenylosuccinate synthase: HRH33_03525.
(2) N6-(1,2-Dicarboxyethyl)-AMP => AMP. N6-(1,2-Dicarboxyethyl)-AMP <=> Fumarate + AMP (R01083, EC 4.3.2.2). Catalysed by adenylosuccinate lyase: purB (HRH33_16710).
(3) AMP => ADP. ATP + AMP <=> 2 ADP (R00127, EC 2.7.4.3). Catalysed by adenylate kinase: adk (HRH33_07010).
(4) ADP => ATP. ATP + NDP <=> ADP + Nucleoside triphosphate (R00331, EC 2.7.4.6). Catalysed by nucleoside-diphosphate kinase: ndk.

## Reaction sequence 13
(1) Octanoyl-[acp] => [Lipoyl-carrier protein E2]-N6-octanoyl-L-lysine. Octanoyl-[acp] + Lipoyl-carrier protein E2 <=> [Lipoyl-carrier protein E2]-N6-octanoyl-L-lysine + Acyl-carrier protein (R12427, EC 2.3.1.181). Catalysed by lipoyl(octanoyl) transferase: lipB (HRH33_23635).
(2) [Lipoyl-carrier protein E2]-N6-octanoyl-L-lysine => Enzyme N6-(dihydrolipoyl)lysine. [Lipoyl-carrier protein E2]-N6-octanoyl-L-lysine + [Fe-S] cluster scaffold protein carrying a [4Fe-4S]2+ cluster + 2 S-Adenosyl-L-methionine + 2 Reduced [2Fe-2S] ferredoxin + 8 H+ <=> Enzyme N6-(dihydrolipoyl)lysine + [Fe-S] cluster scaffold protein + 2 Hydrogen sulfide + 4 Fe2+ + 2 L-Methionine + 2 5'-Deoxyadenosine + 2 Oxidized [2Fe-2S] ferredoxin (R12423, EC 2.8.1.8). Catalysed by lipoyl synthase: lipA (HRH33_23630).
(3) From the substrate of step 1: Octanoyl-[acp] => [Glycine cleavage system H]-N6-octanoyl-L-lysine. Octanoyl-[acp] + Glycine cleavage system H <=> [Glycine cleavage system H]-N6-octanoyl-L-lysine + Acyl-carrier protein (R12428, EC 2.3.1.181). Catalysed by lipoyl(octanoyl) transferase: lipB.
(4) [Glycine cleavage system H]-N6-octanoyl-L-lysine => Dihydrolipoylprotein. [Glycine cleavage system H]-N6-octanoyl-L-lysine + [Fe-S] cluster scaffold protein carrying a [4Fe-4S]2+ cluster + 2 S-Adenosyl-L-methionine + 2 Reduced [2Fe-2S] ferredoxin + 8 H+ <=> Dihydrolipoylprotein + [Fe-S] cluster scaffold protein + 2 Hydrogen sulfide + 4 Fe2+ + 2 L-Methionine + 2 5'-Deoxyadenosine + 2 Oxidized [2Fe-2S] ferredoxin (R12424, EC 2.8.1.8). Catalysed by lipoyl synthase: lipA.

## Reaction sequence 14
(1) L-Glutamate => gamma-L-Glutamyl-L-cysteine. ATP + L-Glutamate + L-Cysteine <=> ADP + Orthophosphate + gamma-L-Glutamyl-L-cysteine (R00894, EC 6.3.2.2). Catalysed by glutamate---cysteine ligase: HRH33_02140.
(2) gamma-L-Glutamyl-L-cysteine => Glutathione. ATP + gamma-L-Glutamyl-L-cysteine + Glycine <=> ADP + Orthophosphate + Glutathione (R00497, EC 6.3.2.3). Catalysed by glutathione synthase: gshB (HRH33_25345).

## Reaction sequence 15
(1) Uroporphyrinogen III => Precorrin 2. 2 S-Adenosyl-L-methionine + Uroporphyrinogen III <=> 2 S-Adenosyl-L-homocysteine + Precorrin 2 (R03194, EC 2.1.1.107). Catalysed by uroporphyrin-III C-methyltransferase / precorrin-2 dehydrogenase / sirohydrochlorin ferrochelatase: cobA (HRH33_16600); uroporphyrin-III C-methyltransferase: cobA (HRH33_16090), cobA (HRH33_20115).
(2) Precorrin 2 => Precorrin 3A. S-Adenosyl-L-methionine + Precorrin 2 <=> S-Adenosyl-L-homocysteine + Precorrin 3A + H+ (R03948, EC 2.1.1.130). Catalysed by precorrin-2/cobalt-factor-2 C20-methyltransferase: HRH33_03880.
(3) Precorrin 3A => Precorrin 3B. Precorrin 3A + Oxygen + NADH + H+ <=> Precorrin 3B + NAD+ + H2O (R05217, EC 1.14.13.83). Catalysed by precorrin-3B synthase: cobG (HRH33_03870).
(4) Precorrin 3B => Precorrin 4. S-Adenosyl-L-methionine + Precorrin 3B <=> S-Adenosyl-L-homocysteine + Precorrin 4 (R05180, EC 2.1.1.131). Catalysed by cobalt-precorrin 5A hydrolase / cobalt-factor III methyltransferase / precorrin-3B C17-methyltransferase: cobJ (HRH33_03885).
(5) Precorrin 4 => Precorrin 5. S-Adenosyl-L-methionine + Precorrin 4 <=> S-Adenosyl-L-homocysteine + Precorrin 5 (R05181, EC 2.1.1.133). Catalysed by precorrin-4/cobalt-precorrin-4 C11-methyltransferase: cobM (HRH33_12165).

This pathway is Biosynthesis of cofactors - Pseudomonas rhodesiae.
KEGG pathway prx01240
Class: Pathway map
